Cardiolipin Biosynthesis CL(14:1(9Z)/14:1(9Z)/18:1(9Z)/24:1(9Z)) (PW010679)

Organism: Saccharomyces cerevisiae S288C
Source: YMDB

Reactions of these enzymes among the pathway's metabolites:
1. PA(14:1(9Z)/14:1(9Z)) + Hydrogen Ion + Cytidine triphosphate => Pyrophosphate + CDP-DG(14:1(9Z)/14:1(9Z)); enzyme: Phosphatidate cytidylyltransferase (CDS1), Phosphatidate cytidylyltransferase, mitochondrial (TAM41)
2. CDP-DG(14:1(9Z)/14:1(9Z)) + Glycerol 3-phosphate => PGP(16:0/16:0) + Hydrogen Ion + Cytidine monophosphate; enzyme: CDP-diacylglycerol--glycerol-3-phosphate 3-phosphatidyltransferase (PGS1)
3. PGP(16:0/16:0) + water => phosphate + PG(16:0/16:0); enzyme: Phosphatidylglycerophosphatase GEP4, mitochondrial (GEP4)
4. PG(16:0/16:0) + CDP-DG(18:1(9Z)/24:1(9Z)) => Cytidine monophosphate + Hydrogen Ion + CL(14:1(9Z)/14:1(9Z)/18:1(9Z)/24:1(9Z)); enzyme: Cardiolipin synthase (CRD1)
5. CL(14:1(9Z)/14:1(9Z)/18:1(9Z)/24:1(9Z)) => 1-MLCL(0:0/16:0/16:0/16:0); enzyme: Cld1p (N1P9W4)
6. 2-MLCL(16:0/16:0/16:0/0:0) => CL(14:1(9Z)/14:1(9Z)/18:1(9Z)/24:1(9Z)); enzyme: Taz1p (N1NWI7)

Proteins:
Probable 1-acyl-sn-glycerol-3-phosphate acyltransferase (SLC1, YDL052C, P33333); Glycerol-3-phosphate O-acyltransferase 1 (GPT1, YBL011W, P32784); Glycerol-3-phosphate O-acyltransferase 2 (GPT2, YKR067W, P36148); Lysophospholipid acyltransferase (ALE1, YOR175C, Q08548); CDP-diacylglycerol--glycerol-3-phosphate 3-phosphatidyltransferase (PGS1, YCL004W, P25578); Phosphatidate cytidylyltransferase (CDS1, YBR029C, P38221); Cardiolipin synthase (CRD1, YDL142C, Q07560); Lipase 5 (TGL5, YOR081C, Q12043); Lipase 4 (TGL4, YKR089C, P36165); Phosphatidylglycerophosphatase GEP4, mitochondrial (GEP4, YHR100C, P38812); Taz1p (N1NWI7); Cld1p (N1P9W4); Mitochondrial distribution and morphology protein 35 (MDM35, YKL053C-A, O60200); Mitochondrial distribution and morphology protein 10 (MDM10, YAL010C, P18409); Maintenance of mitochondrial morphology protein 1 (MMM1, YLL006W, P41800); Mitochondrial distribution and morphology protein 34 (MDM34, YGL219C, P53083); Phosphatidate cytidylyltransferase, mitochondrial (TAM41, YGR046W, P53230); Protein UPS1, mitochondrial (UPS1, YLR193C, Q05776); Lysophosphatidic acid:oleoyl-CoA acyltransferase 1 (LOA1, YPR139C, Q06508); Mitochondrial distribution and morphology protein 12 (MDM12, YOL009C, Q92328)

Metabolites:
Coenzyme A; Glycerol 3-phosphate; Pyrophosphate; LPA(16:0/0:0); Cytidine triphosphate; Palmityl-CoA; Dihydroxyacetone phosphate; Cytidine monophosphate; NADPH; NADP; hexadec-2-enoyl-CoA; palmitoyl-CoA; hydron; water; phosphate; PA(16:0/16:1(9Z)); CL(14:1(9Z)/14:1(9Z)/18:1(9Z)/24:1(9Z)); 1-MLCL(0:0/16:0/16:0/16:0); 2-MLCL(16:0/16:0/16:0/0:0); CDP-DG(14:1(9Z)/14:1(9Z)); CDP-DG(18:1(9Z)/24:1(9Z)); PA(14:1(9Z)/14:1(9Z)); PGP(16:0/16:0); PG(16:0/16:0); Glycerone phosphate